One subsystem of blankName (kaist-sbml/BtaSBML2964), a genome-scale metabolic model of Homo sapiens: 49 reactions and 19 genes (part 2 of 2).

33. MAR00558
   0.0005 1-acylglycerol-3P-10,13,16,19-doco + 0.0005 1-acylglycerol-3P-10,13,16-docosa + 0.0005 1-acylglycerol-3P-10-heptade + 0.0005 1-acylglycerol-3P-11,14,17-eico + 0.0005 1-acylglycerol-3P-11,14-eicosa + 0.0005 1-acylglycerol-3P-11-docose + 0.0005 1-acylglycerol-3P-11-eico + 0.0005 1-acylglycerol-3P-12,15,18,21-tetra + 0.0005 1-acylglycerol-3P-13,16,19-doco + 0.0005 1-acylglycerol-3P-13,16-docosa + 0.0005 1-acylglycerol-3P-13-docose + 0.0005 1-acylglycerol-3P-13-eicose + 0.0005 1-acylglycerol-3P-13-octade + 0.0005 1-acylglycerol-3P-15-tetra + 0.0931 1-acylglycerol-3P-4,7,10,13,16,19-doco + 0.0055 1-acylglycerol-3P-4,7,10,13,16-docosa + 0.0286 1-acylglycerol-3P-5,8,11,14,17-eico + 0.0005 1-acylglycerol-3P-5,8,11-eico + 0.0005 1-acylglycerol-3P-5-tetrade + 0.0005 1-acylglycerol-3P-6,9,12,15,18,21-tetra + 0.0005 1-acylglycerol-3P-6,9,12,15,18-tetraco + 0.0025 1-acylglycerol-3P-6,9,12,15-octa + 0.0005 1-acylglycerol-3P-6,9-octa + 0.0329 1-acylglycerol-3P-7,10,13,16,19-docosa + 0.0043 1-acylglycerol-3P-7,10,13,16-docosa + 0.0058 1-acylglycerol-3P-7-hexade + 0.0005 1-acylglycerol-3P-7-octade + 0.0005 1-acylglycerol-3P-7-tetrade + 0.0174 1-acylglycerol-3P-8,11,14,17-eico + 0.0005 1-acylglycerol-3P-8,11-eico + 0.0005 1-acylglycerol-3P-9,12,15,18,21-tetra + 0.0005 1-acylglycerol-3P-9,12,15,18-tetraco + 0.0005 1-acylglycerol-3P-9-eicose + 0.0005 1-acylglycerol-3P-9-heptade + 0.0005 1-acylglycerol-3P-9-octade + 0.0005 1-acylglycerol-3P-9-tetrade + 0.2005 1-acylglycerol-3P-arach + 0.0131 1-acylglycerol-3P-cis-vac + 0.0089 1-acylglycerol-3P-dihomo-gamma + 0.0005 1-acylglycerol-3P-docosa + 0.0005 1-acylglycerol-3P-eico + 0.0011 1-acylglycerol-3P-gamma-lin + 0.0005 1-acylglycerol-3P-heneico + 0.0005 1-acylglycerol-3P-heptade + 0.0005 1-acylglycerol-3P-hexacosa + 0.0005 1-acylglycerol-3P-hexecose + 0.0005 1-acylglycerol-3P-laur + 0.0177 1-acylglycerol-3P-lin + 0.0035 1-acylglycerol-3P-linolen + 0.0055 1-acylglycerol-3P-myrist + 0.0005 1-acylglycerol-3P-nanode + 0.0323 1-acylglycerol-3P-ol + 0.0337 1-acylglycerol-3P-palm + 0.0005 1-acylglycerol-3P-palmn + 0.0005 1-acylglycerol-3P-pentade + 0.4731 1-acylglycerol-3P-stea + 0.0005 1-acylglycerol-3P-tetraco + 0.0005 1-acylglycerol-3P-trico + 0.0005 1-acylglycerol-3P-tridec -> 1-acylglycerol-3P-LD-PS pool (liver tissue)  (cytosol)
   Evidence: PMID 16137926

34. MAR00559
   0.0005 1-acylglycerol-3P-10,13,16,19-doco + 0.0005 1-acylglycerol-3P-10,13,16-docosa + 0.0005 1-acylglycerol-3P-10-heptade + 0.0005 1-acylglycerol-3P-11,14,17-eico + 0.0005 1-acylglycerol-3P-11,14-eicosa + 0.0005 1-acylglycerol-3P-11-docose + 0.0005 1-acylglycerol-3P-11-eico + 0.0005 1-acylglycerol-3P-12,15,18,21-tetra + 0.0005 1-acylglycerol-3P-13,16,19-doco + 0.0005 1-acylglycerol-3P-13,16-docosa + 0.0005 1-acylglycerol-3P-13-docose + 0.0005 1-acylglycerol-3P-13-eicose + 0.0005 1-acylglycerol-3P-13-octade + 0.0005 1-acylglycerol-3P-15-tetra + 0.0269 1-acylglycerol-3P-4,7,10,13,16,19-doco + 0.0124 1-acylglycerol-3P-4,7,10,13,16-docosa + 0.0043 1-acylglycerol-3P-5,8,11,14,17-eico + 0.0005 1-acylglycerol-3P-5,8,11-eico + 0.0005 1-acylglycerol-3P-5-tetrade + 0.0005 1-acylglycerol-3P-6,9,12,15,18,21-tetra + 0.0005 1-acylglycerol-3P-6,9,12,15,18-tetraco + 0.0027 1-acylglycerol-3P-6,9,12,15-octa + 0.0005 1-acylglycerol-3P-6,9-octa + 0.0101 1-acylglycerol-3P-7,10,13,16,19-docosa + 0.0031 1-acylglycerol-3P-7,10,13,16-docosa + 0.0053 1-acylglycerol-3P-7-hexade + 0.0005 1-acylglycerol-3P-7-octade + 0.0005 1-acylglycerol-3P-7-tetrade + 0.0179 1-acylglycerol-3P-8,11,14,17-eico + 0.0005 1-acylglycerol-3P-8,11-eico + 0.0005 1-acylglycerol-3P-9,12,15,18,21-tetra + 0.0005 1-acylglycerol-3P-9,12,15,18-tetraco + 0.0005 1-acylglycerol-3P-9-eicose + 0.0005 1-acylglycerol-3P-9-heptade + 0.0005 1-acylglycerol-3P-9-octade + 0.0005 1-acylglycerol-3P-9-tetrade + 0.2118 1-acylglycerol-3P-arach + 0.0266 1-acylglycerol-3P-cis-vac + 0.0228 1-acylglycerol-3P-dihomo-gamma + 0.0005 1-acylglycerol-3P-docosa + 0.0005 1-acylglycerol-3P-eico + 0.0012 1-acylglycerol-3P-gamma-lin + 0.0005 1-acylglycerol-3P-heneico + 0.0005 1-acylglycerol-3P-heptade + 0.0005 1-acylglycerol-3P-hexacosa + 0.0005 1-acylglycerol-3P-hexecose + 0.0005 1-acylglycerol-3P-laur + 0.0678 1-acylglycerol-3P-lin + 0.0019 1-acylglycerol-3P-linolen + 0.0056 1-acylglycerol-3P-myrist + 0.0005 1-acylglycerol-3P-nanode + 0.136 1-acylglycerol-3P-ol + 0.0678 1-acylglycerol-3P-palm + 0.0005 1-acylglycerol-3P-palmn + 0.0005 1-acylglycerol-3P-pentade + 0.3553 1-acylglycerol-3P-stea + 0.0005 1-acylglycerol-3P-tetraco + 0.0005 1-acylglycerol-3P-trico + 0.0005 1-acylglycerol-3P-tridec -> 1-acylglycerol-3P-LD-PI pool (liver tissue)  (cytosol)
   Evidence: PMID 16137927

35. MAR00560
   0.002 1-acylglycerol-3P-10,13,16,19-doco + 0.002 1-acylglycerol-3P-10,13,16-docosa + 0.002 1-acylglycerol-3P-10-heptade + 0.002 1-acylglycerol-3P-11,14,17-eico + 0.002 1-acylglycerol-3P-11,14-eicosa + 0.002 1-acylglycerol-3P-11-docose + 0.002 1-acylglycerol-3P-11-eico + 0.002 1-acylglycerol-3P-12,15,18,21-tetra + 0.002 1-acylglycerol-3P-13,16,19-doco + 0.002 1-acylglycerol-3P-13,16-docosa + 0.002 1-acylglycerol-3P-13-docose + 0.002 1-acylglycerol-3P-13-eicose + 0.002 1-acylglycerol-3P-13-octade + 0.002 1-acylglycerol-3P-15-tetra + 0.003 1-acylglycerol-3P-4,7,10,13,16,19-doco + 0.002 1-acylglycerol-3P-4,7,10,13,16-docosa + 0.0068 1-acylglycerol-3P-5,8,11,14,17-eico + 0.002 1-acylglycerol-3P-5,8,11-eico + 0.002 1-acylglycerol-3P-5-tetrade + 0.002 1-acylglycerol-3P-6,9,12,15,18,21-tetra + 0.002 1-acylglycerol-3P-6,9,12,15,18-tetraco + 0.002 1-acylglycerol-3P-6,9,12,15-octa + 0.002 1-acylglycerol-3P-6,9-octa + 0.002 1-acylglycerol-3P-7,10,13,16,19-docosa + 0.002 1-acylglycerol-3P-7,10,13,16-docosa + 0.0358 1-acylglycerol-3P-7-hexade + 0.002 1-acylglycerol-3P-7-octade + 0.002 1-acylglycerol-3P-7-tetrade + 0.002 1-acylglycerol-3P-8,11,14,17-eico + 0.002 1-acylglycerol-3P-8,11-eico + 0.002 1-acylglycerol-3P-9,12,15,18,21-tetra + 0.002 1-acylglycerol-3P-9,12,15,18-tetraco + 0.002 1-acylglycerol-3P-9-eicose + 0.002 1-acylglycerol-3P-9-heptade + 0.002 1-acylglycerol-3P-9-octade + 0.002 1-acylglycerol-3P-9-tetrade + 0.0136 1-acylglycerol-3P-arach + 0.0453 1-acylglycerol-3P-cis-vac + 0.002 1-acylglycerol-3P-dihomo-gamma + 0.002 1-acylglycerol-3P-docosa + 0.002 1-acylglycerol-3P-eico + 0.002 1-acylglycerol-3P-gamma-lin + 0.002 1-acylglycerol-3P-heneico + 0.002 1-acylglycerol-3P-heptade + 0.002 1-acylglycerol-3P-hexacosa + 0.002 1-acylglycerol-3P-hexecose + 0.002 1-acylglycerol-3P-laur + 0.025 1-acylglycerol-3P-lin + 0.0075 1-acylglycerol-3P-linolen + 0.011 1-acylglycerol-3P-myrist + 0.002 1-acylglycerol-3P-nanode + 0.061 1-acylglycerol-3P-ol + 0.557 1-acylglycerol-3P-palm + 0.002 1-acylglycerol-3P-palmn + 0.002 1-acylglycerol-3P-pentade + 0.138 1-acylglycerol-3P-stea + 0.002 1-acylglycerol-3P-tetraco + 0.002 1-acylglycerol-3P-trico + 0.002 1-acylglycerol-3P-tridec -> 1-acylglycerol-3P-LD-SM pool (liver tissue)  (cytosol)
   Evidence: PMID 16137928

36. MAR00561
   0.0001 1-acylglycerol-3P-10,13,16,19-doco + 0.0001 1-acylglycerol-3P-10,13,16-docosa + 0.0001 1-acylglycerol-3P-10-heptade + 0.0001 1-acylglycerol-3P-11,14,17-eico + 0.0001 1-acylglycerol-3P-11,14-eicosa + 0.0001 1-acylglycerol-3P-11-docose + 0.0001 1-acylglycerol-3P-11-eico + 0.0001 1-acylglycerol-3P-12,15,18,21-tetra + 0.0001 1-acylglycerol-3P-13,16,19-doco + 0.0001 1-acylglycerol-3P-13,16-docosa + 0.0001 1-acylglycerol-3P-13-docose + 0.0001 1-acylglycerol-3P-13-eicose + 0.0001 1-acylglycerol-3P-13-octade + 0.0001 1-acylglycerol-3P-15-tetra + 0.0081 1-acylglycerol-3P-4,7,10,13,16,19-doco + 0.0016 1-acylglycerol-3P-4,7,10,13,16-docosa + 0.0003 1-acylglycerol-3P-5,8,11,14,17-eico + 0.0001 1-acylglycerol-3P-5,8,11-eico + 0.0001 1-acylglycerol-3P-5-tetrade + 0.0001 1-acylglycerol-3P-6,9,12,15,18,21-tetra + 0.0001 1-acylglycerol-3P-6,9,12,15,18-tetraco + 0.0025 1-acylglycerol-3P-6,9,12,15-octa + 0.0001 1-acylglycerol-3P-6,9-octa + 0.0018 1-acylglycerol-3P-7,10,13,16,19-docosa + 0.0032 1-acylglycerol-3P-7,10,13,16-docosa + 0.0229 1-acylglycerol-3P-7-hexade + 0.0001 1-acylglycerol-3P-7-octade + 0.0001 1-acylglycerol-3P-7-tetrade + 0.0001 1-acylglycerol-3P-8,11,14,17-eico + 0.0001 1-acylglycerol-3P-8,11-eico + 0.0001 1-acylglycerol-3P-9,12,15,18,21-tetra + 0.0001 1-acylglycerol-3P-9,12,15,18-tetraco + 0.0001 1-acylglycerol-3P-9-eicose + 0.0001 1-acylglycerol-3P-9-heptade + 0.0001 1-acylglycerol-3P-9-octade + 0.0001 1-acylglycerol-3P-9-tetrade + 0.0521 1-acylglycerol-3P-arach + 0.0217 1-acylglycerol-3P-cis-vac + 0.0023 1-acylglycerol-3P-dihomo-gamma + 0.0001 1-acylglycerol-3P-docosa + 0.0001 1-acylglycerol-3P-eico + 0.003 1-acylglycerol-3P-gamma-lin + 0.0001 1-acylglycerol-3P-heneico + 0.0001 1-acylglycerol-3P-heptade + 0.0001 1-acylglycerol-3P-hexacosa + 0.0001 1-acylglycerol-3P-hexecose + 0.0001 1-acylglycerol-3P-laur + 0.281 1-acylglycerol-3P-lin + 0.0119 1-acylglycerol-3P-linolen + 0.0024 1-acylglycerol-3P-myrist + 0.0001 1-acylglycerol-3P-nanode + 0.4226 1-acylglycerol-3P-ol + 0.12 1-acylglycerol-3P-palm + 0.0001 1-acylglycerol-3P-palmn + 0.0001 1-acylglycerol-3P-pentade + 0.0384 1-acylglycerol-3P-stea + 0.0001 1-acylglycerol-3P-tetraco + 0.0001 1-acylglycerol-3P-trico + 0.0001 1-acylglycerol-3P-tridec -> 1-acylglycerol-3P-bile-PC pool  (cytosol)
   Evidence: PMID 3111757

37. acyl-CoA pool formation and breakdown
   acyl-CoA pool <-> 0.0004 (10Z)-heptadecenoyl-CoA + 0.0004 (11Z)-docosenoyl-CoA + 0.0004 (11Z)-eicosenoyl-CoA + 0.0004 (11Z,14Z)-eicosadienoyl-CoA + 0.0004 (11Z,14Z,17Z)-eicosatrienoyl-CoA + 0.0004 (13Z)-docosenoyl-CoA + 0.0004 (13Z)-eicosenoyl-CoA + 0.0004 (13Z)-octadecenoyl-CoA + 0.0004 (13Z,16Z)-docosadienoyl-CoA + 0.0004 (15Z)-tetracosenoyl-CoA + 0.0038 (4Z,7Z,10Z,13Z,16Z)-docosapentaenoyl-CoA + 0.0278 (4Z,7Z,10Z,13Z,16Z,19Z)-docosahexaenoyl-CoA + 0.0004 (5Z,8Z,11Z)-eicosatrienoyl-CoA + 0.0116 (5Z,8Z,11Z,14Z,17Z)-eicosapentaenoyl-CoA + 0.0004 (6Z,9Z)-octadecadienoyl-CoA + 0.0025 (6Z,9Z,12Z,15Z)-octadecatetraenoyl-CoA + 0.0004 (6Z,9Z,12Z,15Z,18Z)-tetracosapentaenoyl-CoA + 0.0004 (6Z,9Z,12Z,15Z,18Z,21Z)-tetracosahexaenoyl-CoA + 0.0004 (7Z)-octadecenoyl-CoA + 0.0004 (7Z)-tetradecenoyl-CoA + 0.0014 (7Z,10Z,13Z,16Z)-docosatetraenoyl-CoA + 0.0059 (7Z,10Z,13Z,16Z,19Z)-docosapentaenoyl-CoA + 0.0004 (8Z,11Z)-eicosadienoyl-CoA + 0.0115 (8Z,11Z,14Z,17Z)-eicosatetraenoyl-CoA + 0.0004 (9E)-octadecenoyl-CoA + 0.0004 (9E)-tetradecenoyl-CoA + 0.0004 (9Z,12Z,15Z,18Z)-tetracosatetraenoyl-CoA + 0.0004 (9Z,12Z,15Z,18Z,21Z)-tetracosapentaenoyl-CoA + 0.0004 10,13,16,19-docosatetraenoyl-CoA + 0.0004 10,13,16-docosatrienoyl-CoA + 0.0004 12,15,18,21-tetracosatetraenoyl-CoA + 0.0004 13,16,19-docosatrienoyl-CoA + 0.0004 5-tetradecenoyl-CoA + 0.0004 7-hexadecenoyl-CoA + 0.0004 9-eicosenoyl-CoA + 0.0004 9-heptadecenoyl-CoA + 0.1083 arachidonyl-CoA + 0.025 cis-vaccenoyl-CoA + 0.0215 dihomo-gamma-linolenoyl-CoA + 0.0004 docosanoyl-CoA + 0.0004 eicosanoyl-CoA + 0.0029 gamma-linolenoyl-CoA + 0.0004 heneicosanoyl-CoA + 0.0004 heptadecanoyl-CoA + 0.0004 hexacosanoyl-CoA + 0.0004 hexacosenoyl-CoA + 0.0004 lauroyl-CoA + 0.0084 linolenoyl-CoA + 0.1915 linoleoyl-CoA + 0.0133 myristoyl-CoA + 0.0004 nonadecanoyl-CoA + 0.1545 oleoyl-CoA + 0.0219 palmitoleoyl-CoA + 0.222 palmitoyl-CoA + 0.0004 pentadecanoyl-CoA + 0.1498 stearoyl-CoA + 0.0004 tetracosanoyl-CoA + 0.0004 tricosanoyl-CoA + 0.0004 tridecanoyl-CoA  (cytosol)

38. MAR00545
   0.0001 (10Z)-heptadecenoyl-CoA + 0.0001 (11Z)-docosenoyl-CoA + 0.0001 (11Z)-eicosenoyl-CoA + 0.0001 (11Z,14Z)-eicosadienoyl-CoA + 0.0001 (11Z,14Z,17Z)-eicosatrienoyl-CoA + 0.0001 (13Z)-docosenoyl-CoA + 0.0001 (13Z)-eicosenoyl-CoA + 0.0001 (13Z)-octadecenoyl-CoA + 0.0001 (13Z,16Z)-docosadienoyl-CoA + 0.0001 (15Z)-tetracosenoyl-CoA + 0.0008 (4Z,7Z,10Z,13Z,16Z)-docosapentaenoyl-CoA + 0.0268 (4Z,7Z,10Z,13Z,16Z,19Z)-docosahexaenoyl-CoA + 0.0001 (5Z,8Z,11Z)-eicosatrienoyl-CoA + 0.0068 (5Z,8Z,11Z,14Z,17Z)-eicosapentaenoyl-CoA + 0.0001 (6Z,9Z)-octadecadienoyl-CoA + 0.0024 (6Z,9Z,12Z,15Z)-octadecatetraenoyl-CoA + 0.0001 (6Z,9Z,12Z,15Z,18Z)-tetracosapentaenoyl-CoA + 0.0001 (6Z,9Z,12Z,15Z,18Z,21Z)-tetracosahexaenoyl-CoA + 0.0001 (7Z)-octadecenoyl-CoA + 0.0001 (7Z)-tetradecenoyl-CoA + 0.0008 (7Z,10Z,13Z,16Z)-docosatetraenoyl-CoA + 0.0053 (7Z,10Z,13Z,16Z,19Z)-docosapentaenoyl-CoA + 0.0001 (8Z,11Z)-eicosadienoyl-CoA + 0.0001 (8Z,11Z,14Z,17Z)-eicosatetraenoyl-CoA + 0.0001 (9E)-octadecenoyl-CoA + 0.0001 (9E)-tetradecenoyl-CoA + 0.0001 (9Z,12Z,15Z,18Z)-tetracosatetraenoyl-CoA + 0.0001 (9Z,12Z,15Z,18Z,21Z)-tetracosapentaenoyl-CoA + 0.0001 10,13,16,19-docosatetraenoyl-CoA + 0.0001 10,13,16-docosatrienoyl-CoA + 0.0001 12,15,18,21-tetracosatetraenoyl-CoA + 0.0001 13,16,19-docosatrienoyl-CoA + 0.0001 5-tetradecenoyl-CoA + 0.0288 7-hexadecenoyl-CoA + 0.0001 9-eicosenoyl-CoA + 0.0001 9-heptadecenoyl-CoA + 0.0544 arachidonyl-CoA + 0.0241 cis-vaccenoyl-CoA + 0.0091 dihomo-gamma-linolenoyl-CoA + 0.0001 docosanoyl-CoA + 0.0001 eicosanoyl-CoA + 0.0048 gamma-linolenoyl-CoA + 0.0001 heneicosanoyl-CoA + 0.0001 heptadecanoyl-CoA + 0.0001 hexacosanoyl-CoA + 0.0001 hexacosenoyl-CoA + 0.0001 lauroyl-CoA + 0.0031 linolenoyl-CoA + 0.16 linoleoyl-CoA + 0.0174 myristoyl-CoA + 0.0001 nonadecanoyl-CoA + 0.2632 oleoyl-CoA + 0.0001 palmitoleoyl-CoA + 0.27 palmitoyl-CoA + 0.0001 pentadecanoyl-CoA + 0.118 stearoyl-CoA + 0.0001 tetracosanoyl-CoA + 0.0001 tricosanoyl-CoA + 0.0001 tridecanoyl-CoA -> acyl-CoA-CL pool (liver tissue)  (cytosol)
   Evidence: PMID 1550861

39. MAR00546
   0.0001 (10Z)-heptadecenoyl-CoA + 0.0001 (11Z)-docosenoyl-CoA + 0.0001 (11Z)-eicosenoyl-CoA + 0.0001 (11Z,14Z)-eicosadienoyl-CoA + 0.0001 (11Z,14Z,17Z)-eicosatrienoyl-CoA + 0.0001 (13Z)-docosenoyl-CoA + 0.0001 (13Z)-eicosenoyl-CoA + 0.0001 (13Z)-octadecenoyl-CoA + 0.0001 (13Z,16Z)-docosadienoyl-CoA + 0.0001 (15Z)-tetracosenoyl-CoA + 0.0016 (4Z,7Z,10Z,13Z,16Z)-docosapentaenoyl-CoA + 0.0081 (4Z,7Z,10Z,13Z,16Z,19Z)-docosahexaenoyl-CoA + 0.0001 (5Z,8Z,11Z)-eicosatrienoyl-CoA + 0.0003 (5Z,8Z,11Z,14Z,17Z)-eicosapentaenoyl-CoA + 0.0001 (6Z,9Z)-octadecadienoyl-CoA + 0.0025 (6Z,9Z,12Z,15Z)-octadecatetraenoyl-CoA + 0.0001 (6Z,9Z,12Z,15Z,18Z)-tetracosapentaenoyl-CoA + 0.0001 (6Z,9Z,12Z,15Z,18Z,21Z)-tetracosahexaenoyl-CoA + 0.0001 (7Z)-octadecenoyl-CoA + 0.0001 (7Z)-tetradecenoyl-CoA + 0.0032 (7Z,10Z,13Z,16Z)-docosatetraenoyl-CoA + 0.0018 (7Z,10Z,13Z,16Z,19Z)-docosapentaenoyl-CoA + 0.0001 (8Z,11Z)-eicosadienoyl-CoA + 0.0001 (8Z,11Z,14Z,17Z)-eicosatetraenoyl-CoA + 0.0001 (9E)-octadecenoyl-CoA + 0.0001 (9E)-tetradecenoyl-CoA + 0.0001 (9Z,12Z,15Z,18Z)-tetracosatetraenoyl-CoA + 0.0001 (9Z,12Z,15Z,18Z,21Z)-tetracosapentaenoyl-CoA + 0.0001 10,13,16,19-docosatetraenoyl-CoA + 0.0001 10,13,16-docosatrienoyl-CoA + 0.0001 12,15,18,21-tetracosatetraenoyl-CoA + 0.0001 13,16,19-docosatrienoyl-CoA + 0.0001 5-tetradecenoyl-CoA + 0.0229 7-hexadecenoyl-CoA + 0.0001 9-eicosenoyl-CoA + 0.0001 9-heptadecenoyl-CoA + 0.0521 arachidonyl-CoA + 0.0217 cis-vaccenoyl-CoA + 0.0023 dihomo-gamma-linolenoyl-CoA + 0.0001 docosanoyl-CoA + 0.0001 eicosanoyl-CoA + 0.003 gamma-linolenoyl-CoA + 0.0001 heneicosanoyl-CoA + 0.0001 heptadecanoyl-CoA + 0.0001 hexacosanoyl-CoA + 0.0001 hexacosenoyl-CoA + 0.0001 lauroyl-CoA + 0.0119 linolenoyl-CoA + 0.281 linoleoyl-CoA + 0.0024 myristoyl-CoA + 0.0001 nonadecanoyl-CoA + 0.4226 oleoyl-CoA + 0.0001 palmitoleoyl-CoA + 0.12 palmitoyl-CoA + 0.0001 pentadecanoyl-CoA + 0.0384 stearoyl-CoA + 0.0001 tetracosanoyl-CoA + 0.0001 tricosanoyl-CoA + 0.0001 tridecanoyl-CoA -> acyl-CoA-LD-TG2 pool (liver tissue)  (cytosol)
   Evidence: PMID 16137923

40. MAR00547
   0.0001 (10Z)-heptadecenoyl-CoA + 0.0001 (11Z)-docosenoyl-CoA + 0.0001 (11Z)-eicosenoyl-CoA + 0.0001 (11Z,14Z)-eicosadienoyl-CoA + 0.0001 (11Z,14Z,17Z)-eicosatrienoyl-CoA + 0.0001 (13Z)-docosenoyl-CoA + 0.0001 (13Z)-eicosenoyl-CoA + 0.0001 (13Z)-octadecenoyl-CoA + 0.0001 (13Z,16Z)-docosadienoyl-CoA + 0.0001 (15Z)-tetracosenoyl-CoA + 0.0011 (4Z,7Z,10Z,13Z,16Z)-docosapentaenoyl-CoA + 0.0221 (4Z,7Z,10Z,13Z,16Z,19Z)-docosahexaenoyl-CoA + 0.0001 (5Z,8Z,11Z)-eicosatrienoyl-CoA + 0.0035 (5Z,8Z,11Z,14Z,17Z)-eicosapentaenoyl-CoA + 0.0001 (6Z,9Z)-octadecadienoyl-CoA + 0.0026 (6Z,9Z,12Z,15Z)-octadecatetraenoyl-CoA + 0.0001 (6Z,9Z,12Z,15Z,18Z)-tetracosapentaenoyl-CoA + 0.0001 (6Z,9Z,12Z,15Z,18Z,21Z)-tetracosahexaenoyl-CoA + 0.0001 (7Z)-octadecenoyl-CoA + 0.0001 (7Z)-tetradecenoyl-CoA + 0.0022 (7Z,10Z,13Z,16Z)-docosatetraenoyl-CoA + 0.0038 (7Z,10Z,13Z,16Z,19Z)-docosapentaenoyl-CoA + 0.0001 (8Z,11Z)-eicosadienoyl-CoA + 0.0001 (8Z,11Z,14Z,17Z)-eicosatetraenoyl-CoA + 0.0001 (9E)-octadecenoyl-CoA + 0.0001 (9E)-tetradecenoyl-CoA + 0.0001 (9Z,12Z,15Z,18Z)-tetracosatetraenoyl-CoA + 0.0001 (9Z,12Z,15Z,18Z,21Z)-tetracosapentaenoyl-CoA + 0.0001 10,13,16,19-docosatetraenoyl-CoA + 0.0001 10,13,16-docosatrienoyl-CoA + 0.0001 12,15,18,21-tetracosatetraenoyl-CoA + 0.0001 13,16,19-docosatrienoyl-CoA + 0.0001 5-tetradecenoyl-CoA + 0.014 7-hexadecenoyl-CoA + 0.0001 9-eicosenoyl-CoA + 0.0001 9-heptadecenoyl-CoA + 0.0264 arachidonyl-CoA + 0.0194 cis-vaccenoyl-CoA + 0.0141 dihomo-gamma-linolenoyl-CoA + 0.0001 docosanoyl-CoA + 0.0001 eicosanoyl-CoA + 0.0081 gamma-linolenoyl-CoA + 0.0001 heneicosanoyl-CoA + 0.0001 heptadecanoyl-CoA + 0.0001 hexacosanoyl-CoA + 0.0001 hexacosenoyl-CoA + 0.0001 lauroyl-CoA + 0.0023 linolenoyl-CoA + 0.278 linoleoyl-CoA + 0.003 myristoyl-CoA + 0.0001 nonadecanoyl-CoA + 0.4519 oleoyl-CoA + 0.0001 palmitoleoyl-CoA + 0.0849 palmitoyl-CoA + 0.0001 pentadecanoyl-CoA + 0.0584 stearoyl-CoA + 0.0001 tetracosanoyl-CoA + 0.0001 tricosanoyl-CoA + 0.0001 tridecanoyl-CoA -> acyl-CoA-LD-TG3 pool (liver tissue)  (cytosol)
   Evidence: PMID 16137924

41. MAR00548
   0.0005 (10Z)-heptadecenoyl-CoA + 0.0005 (11Z)-docosenoyl-CoA + 0.0005 (11Z)-eicosenoyl-CoA + 0.0005 (11Z,14Z)-eicosadienoyl-CoA + 0.0005 (11Z,14Z,17Z)-eicosatrienoyl-CoA + 0.0005 (13Z)-docosenoyl-CoA + 0.0005 (13Z)-eicosenoyl-CoA + 0.0005 (13Z)-octadecenoyl-CoA + 0.0005 (13Z,16Z)-docosadienoyl-CoA + 0.0005 (15Z)-tetracosenoyl-CoA + 0.0039 (4Z,7Z,10Z,13Z,16Z)-docosapentaenoyl-CoA + 0.0252 (4Z,7Z,10Z,13Z,16Z,19Z)-docosahexaenoyl-CoA + 0.0005 (5Z,8Z,11Z)-eicosatrienoyl-CoA + 0.0109 (5Z,8Z,11Z,14Z,17Z)-eicosapentaenoyl-CoA + 0.0005 (6Z,9Z)-octadecadienoyl-CoA + 0.0026 (6Z,9Z,12Z,15Z)-octadecatetraenoyl-CoA + 0.0005 (6Z,9Z,12Z,15Z,18Z)-tetracosapentaenoyl-CoA + 0.0005 (6Z,9Z,12Z,15Z,18Z,21Z)-tetracosahexaenoyl-CoA + 0.0005 (7Z)-octadecenoyl-CoA + 0.0005 (7Z)-tetradecenoyl-CoA + 0.0011 (7Z,10Z,13Z,16Z)-docosatetraenoyl-CoA + 0.0056 (7Z,10Z,13Z,16Z,19Z)-docosapentaenoyl-CoA + 0.0005 (8Z,11Z)-eicosadienoyl-CoA + 0.0178 (8Z,11Z,14Z,17Z)-eicosatetraenoyl-CoA + 0.0005 (9E)-octadecenoyl-CoA + 0.0005 (9E)-tetradecenoyl-CoA + 0.0005 (9Z,12Z,15Z,18Z)-tetracosatetraenoyl-CoA + 0.0005 (9Z,12Z,15Z,18Z,21Z)-tetracosapentaenoyl-CoA + 0.0005 10,13,16,19-docosatetraenoyl-CoA + 0.0005 10,13,16-docosatrienoyl-CoA + 0.0005 12,15,18,21-tetracosatetraenoyl-CoA + 0.0005 13,16,19-docosatrienoyl-CoA + 0.0005 5-tetradecenoyl-CoA + 0.0105 7-hexadecenoyl-CoA + 0.0005 9-eicosenoyl-CoA + 0.0005 9-heptadecenoyl-CoA + 0.0709 arachidonyl-CoA + 0.0271 cis-vaccenoyl-CoA + 0.0228 dihomo-gamma-linolenoyl-CoA + 0.0005 docosanoyl-CoA + 0.0005 eicosanoyl-CoA + 0.0036 gamma-linolenoyl-CoA + 0.0005 heneicosanoyl-CoA + 0.0005 heptadecanoyl-CoA + 0.0005 hexacosanoyl-CoA + 0.0005 hexacosenoyl-CoA + 0.0005 lauroyl-CoA + 0.0047 linolenoyl-CoA + 0.2479 linoleoyl-CoA + 0.0054 myristoyl-CoA + 0.0005 nonadecanoyl-CoA + 0.1143 oleoyl-CoA + 0.0005 palmitoleoyl-CoA + 0.2781 palmitoyl-CoA + 0.0005 pentadecanoyl-CoA + 0.1271 stearoyl-CoA + 0.0005 tetracosanoyl-CoA + 0.0005 tricosanoyl-CoA + 0.0005 tridecanoyl-CoA -> acyl-CoA-LD-PC pool (liver tissue)  (cytosol)
   Evidence: PMID 16137925

42. MAR00549
   0.0005 (10Z)-heptadecenoyl-CoA + 0.0005 (11Z)-docosenoyl-CoA + 0.0005 (11Z)-eicosenoyl-CoA + 0.0005 (11Z,14Z)-eicosadienoyl-CoA + 0.0005 (11Z,14Z,17Z)-eicosatrienoyl-CoA + 0.0005 (13Z)-docosenoyl-CoA + 0.0005 (13Z)-eicosenoyl-CoA + 0.0005 (13Z)-octadecenoyl-CoA + 0.0005 (13Z,16Z)-docosadienoyl-CoA + 0.0005 (15Z)-tetracosenoyl-CoA + 0.0052 (4Z,7Z,10Z,13Z,16Z)-docosapentaenoyl-CoA + 0.0459 (4Z,7Z,10Z,13Z,16Z,19Z)-docosahexaenoyl-CoA + 0.0005 (5Z,8Z,11Z)-eicosatrienoyl-CoA + 0.0221 (5Z,8Z,11Z,14Z,17Z)-eicosapentaenoyl-CoA + 0.0005 (6Z,9Z)-octadecadienoyl-CoA + 0.0025 (6Z,9Z,12Z,15Z)-octadecatetraenoyl-CoA + 0.0005 (6Z,9Z,12Z,15Z,18Z)-tetracosapentaenoyl-CoA + 0.0005 (6Z,9Z,12Z,15Z,18Z,21Z)-tetracosahexaenoyl-CoA + 0.0005 (7Z)-octadecenoyl-CoA + 0.0005 (7Z)-tetradecenoyl-CoA + 0.0007 (7Z,10Z,13Z,16Z)-docosatetraenoyl-CoA + 0.0067 (7Z,10Z,13Z,16Z,19Z)-docosapentaenoyl-CoA + 0.0005 (8Z,11Z)-eicosadienoyl-CoA + 0.0163 (8Z,11Z,14Z,17Z)-eicosatetraenoyl-CoA + 0.0005 (9E)-octadecenoyl-CoA + 0.0005 (9E)-tetradecenoyl-CoA + 0.0005 (9Z,12Z,15Z,18Z)-tetracosatetraenoyl-CoA + 0.0005 (9Z,12Z,15Z,18Z,21Z)-tetracosapentaenoyl-CoA + 0.0005 10,13,16,19-docosatetraenoyl-CoA + 0.0005 10,13,16-docosatrienoyl-CoA + 0.0005 12,15,18,21-tetracosatetraenoyl-CoA + 0.0005 13,16,19-docosatrienoyl-CoA + 0.0005 5-tetradecenoyl-CoA + 0.0327 7-hexadecenoyl-CoA + 0.0005 9-eicosenoyl-CoA + 0.0005 9-heptadecenoyl-CoA + 0.2125 arachidonyl-CoA + 0.0285 cis-vaccenoyl-CoA + 0.0411 dihomo-gamma-linolenoyl-CoA + 0.0005 docosanoyl-CoA + 0.0005 eicosanoyl-CoA + 0.0011 gamma-linolenoyl-CoA + 0.0005 heneicosanoyl-CoA + 0.0005 heptadecanoyl-CoA + 0.0005 hexacosanoyl-CoA + 0.0005 hexacosenoyl-CoA + 0.0005 lauroyl-CoA + 0.0166 linolenoyl-CoA + 0.1312 linoleoyl-CoA + 0.0319 myristoyl-CoA + 0.0005 nonadecanoyl-CoA + 0.0619 oleoyl-CoA + 0.0005 palmitoleoyl-CoA + 0.1243 palmitoyl-CoA + 0.0005 pentadecanoyl-CoA + 0.1983 stearoyl-CoA + 0.0005 tetracosanoyl-CoA + 0.0005 tricosanoyl-CoA + 0.0005 tridecanoyl-CoA -> acyl-CoA-LD-PE pool (liver tissue)  (cytosol)
   Evidence: PMID 16137926

43. MAR00550
   0.0005 (10Z)-heptadecenoyl-CoA + 0.0005 (11Z)-docosenoyl-CoA + 0.0005 (11Z)-eicosenoyl-CoA + 0.0005 (11Z,14Z)-eicosadienoyl-CoA + 0.0005 (11Z,14Z,17Z)-eicosatrienoyl-CoA + 0.0005 (13Z)-docosenoyl-CoA + 0.0005 (13Z)-eicosenoyl-CoA + 0.0005 (13Z)-octadecenoyl-CoA + 0.0005 (13Z,16Z)-docosadienoyl-CoA + 0.0005 (15Z)-tetracosenoyl-CoA + 0.0055 (4Z,7Z,10Z,13Z,16Z)-docosapentaenoyl-CoA + 0.0931 (4Z,7Z,10Z,13Z,16Z,19Z)-docosahexaenoyl-CoA + 0.0005 (5Z,8Z,11Z)-eicosatrienoyl-CoA + 0.0286 (5Z,8Z,11Z,14Z,17Z)-eicosapentaenoyl-CoA + 0.0005 (6Z,9Z)-octadecadienoyl-CoA + 0.0025 (6Z,9Z,12Z,15Z)-octadecatetraenoyl-CoA + 0.0005 (6Z,9Z,12Z,15Z,18Z)-tetracosapentaenoyl-CoA + 0.0005 (6Z,9Z,12Z,15Z,18Z,21Z)-tetracosahexaenoyl-CoA + 0.0005 (7Z)-octadecenoyl-CoA + 0.0005 (7Z)-tetradecenoyl-CoA + 0.0043 (7Z,10Z,13Z,16Z)-docosatetraenoyl-CoA + 0.0329 (7Z,10Z,13Z,16Z,19Z)-docosapentaenoyl-CoA + 0.0005 (8Z,11Z)-eicosadienoyl-CoA + 0.0174 (8Z,11Z,14Z,17Z)-eicosatetraenoyl-CoA + 0.0005 (9E)-octadecenoyl-CoA + 0.0005 (9E)-tetradecenoyl-CoA + 0.0005 (9Z,12Z,15Z,18Z)-tetracosatetraenoyl-CoA + 0.0005 (9Z,12Z,15Z,18Z,21Z)-tetracosapentaenoyl-CoA + 0.0005 10,13,16,19-docosatetraenoyl-CoA + 0.0005 10,13,16-docosatrienoyl-CoA + 0.0005 12,15,18,21-tetracosatetraenoyl-CoA + 0.0005 13,16,19-docosatrienoyl-CoA + 0.0005 5-tetradecenoyl-CoA + 0.0058 7-hexadecenoyl-CoA + 0.0005 9-eicosenoyl-CoA + 0.0005 9-heptadecenoyl-CoA + 0.2005 arachidonyl-CoA + 0.0131 cis-vaccenoyl-CoA + 0.0089 dihomo-gamma-linolenoyl-CoA + 0.0005 docosanoyl-CoA + 0.0005 eicosanoyl-CoA + 0.0011 gamma-linolenoyl-CoA + 0.0005 heneicosanoyl-CoA + 0.0005 heptadecanoyl-CoA + 0.0005 hexacosanoyl-CoA + 0.0005 hexacosenoyl-CoA + 0.0005 lauroyl-CoA + 0.0035 linolenoyl-CoA + 0.0177 linoleoyl-CoA + 0.0055 myristoyl-CoA + 0.0005 nonadecanoyl-CoA + 0.0323 oleoyl-CoA + 0.0005 palmitoleoyl-CoA + 0.0337 palmitoyl-CoA + 0.0005 pentadecanoyl-CoA + 0.4731 stearoyl-CoA + 0.0005 tetracosanoyl-CoA + 0.0005 tricosanoyl-CoA + 0.0005 tridecanoyl-CoA -> acyl-CoA-LD-PS pool (liver tissue)  (cytosol)
   Evidence: PMID 16137927

44. MAR00551
   0.0005 (10Z)-heptadecenoyl-CoA + 0.0005 (11Z)-docosenoyl-CoA + 0.0005 (11Z)-eicosenoyl-CoA + 0.0005 (11Z,14Z)-eicosadienoyl-CoA + 0.0005 (11Z,14Z,17Z)-eicosatrienoyl-CoA + 0.0005 (13Z)-docosenoyl-CoA + 0.0005 (13Z)-eicosenoyl-CoA + 0.0005 (13Z)-octadecenoyl-CoA + 0.0005 (13Z,16Z)-docosadienoyl-CoA + 0.0005 (15Z)-tetracosenoyl-CoA + 0.0124 (4Z,7Z,10Z,13Z,16Z)-docosapentaenoyl-CoA + 0.0269 (4Z,7Z,10Z,13Z,16Z,19Z)-docosahexaenoyl-CoA + 0.0005 (5Z,8Z,11Z)-eicosatrienoyl-CoA + 0.0043 (5Z,8Z,11Z,14Z,17Z)-eicosapentaenoyl-CoA + 0.0005 (6Z,9Z)-octadecadienoyl-CoA + 0.0027 (6Z,9Z,12Z,15Z)-octadecatetraenoyl-CoA + 0.0005 (6Z,9Z,12Z,15Z,18Z)-tetracosapentaenoyl-CoA + 0.0005 (6Z,9Z,12Z,15Z,18Z,21Z)-tetracosahexaenoyl-CoA + 0.0005 (7Z)-octadecenoyl-CoA + 0.0005 (7Z)-tetradecenoyl-CoA + 0.0031 (7Z,10Z,13Z,16Z)-docosatetraenoyl-CoA + 0.0101 (7Z,10Z,13Z,16Z,19Z)-docosapentaenoyl-CoA + 0.0005 (8Z,11Z)-eicosadienoyl-CoA + 0.0179 (8Z,11Z,14Z,17Z)-eicosatetraenoyl-CoA + 0.0005 (9E)-octadecenoyl-CoA + 0.0005 (9E)-tetradecenoyl-CoA + 0.0005 (9Z,12Z,15Z,18Z)-tetracosatetraenoyl-CoA + 0.0005 (9Z,12Z,15Z,18Z,21Z)-tetracosapentaenoyl-CoA + 0.0005 10,13,16,19-docosatetraenoyl-CoA + 0.0005 10,13,16-docosatrienoyl-CoA + 0.0005 12,15,18,21-tetracosatetraenoyl-CoA + 0.0005 13,16,19-docosatrienoyl-CoA + 0.0005 5-tetradecenoyl-CoA + 0.0053 7-hexadecenoyl-CoA + 0.0005 9-eicosenoyl-CoA + 0.0005 9-heptadecenoyl-CoA + 0.2118 arachidonyl-CoA + 0.0266 cis-vaccenoyl-CoA + 0.0228 dihomo-gamma-linolenoyl-CoA + 0.0005 docosanoyl-CoA + 0.0005 eicosanoyl-CoA + 0.0012 gamma-linolenoyl-CoA + 0.0005 heneicosanoyl-CoA + 0.0005 heptadecanoyl-CoA + 0.0005 hexacosanoyl-CoA + 0.0005 hexacosenoyl-CoA + 0.0005 lauroyl-CoA + 0.0019 linolenoyl-CoA + 0.0678 linoleoyl-CoA + 0.0056 myristoyl-CoA + 0.0005 nonadecanoyl-CoA + 0.136 oleoyl-CoA + 0.0005 palmitoleoyl-CoA + 0.0678 palmitoyl-CoA + 0.0005 pentadecanoyl-CoA + 0.3553 stearoyl-CoA + 0.0005 tetracosanoyl-CoA + 0.0005 tricosanoyl-CoA + 0.0005 tridecanoyl-CoA -> acyl-CoA-LD-PI pool (liver tissue)  (cytosol)
   Evidence: PMID 16137928

45. MAR00552
   0.002 (10Z)-heptadecenoyl-CoA + 0.002 (11Z)-docosenoyl-CoA + 0.002 (11Z)-eicosenoyl-CoA + 0.002 (11Z,14Z)-eicosadienoyl-CoA + 0.002 (11Z,14Z,17Z)-eicosatrienoyl-CoA + 0.002 (13Z)-docosenoyl-CoA + 0.002 (13Z)-eicosenoyl-CoA + 0.002 (13Z)-octadecenoyl-CoA + 0.002 (13Z,16Z)-docosadienoyl-CoA + 0.002 (15Z)-tetracosenoyl-CoA + 0.002 (4Z,7Z,10Z,13Z,16Z)-docosapentaenoyl-CoA + 0.003 (4Z,7Z,10Z,13Z,16Z,19Z)-docosahexaenoyl-CoA + 0.002 (5Z,8Z,11Z)-eicosatrienoyl-CoA + 0.0068 (5Z,8Z,11Z,14Z,17Z)-eicosapentaenoyl-CoA + 0.002 (6Z,9Z)-octadecadienoyl-CoA + 0.002 (6Z,9Z,12Z,15Z)-octadecatetraenoyl-CoA + 0.002 (6Z,9Z,12Z,15Z,18Z)-tetracosapentaenoyl-CoA + 0.002 (6Z,9Z,12Z,15Z,18Z,21Z)-tetracosahexaenoyl-CoA + 0.002 (7Z)-octadecenoyl-CoA + 0.002 (7Z)-tetradecenoyl-CoA + 0.002 (7Z,10Z,13Z,16Z)-docosatetraenoyl-CoA + 0.002 (7Z,10Z,13Z,16Z,19Z)-docosapentaenoyl-CoA + 0.002 (8Z,11Z)-eicosadienoyl-CoA + 0.002 (8Z,11Z,14Z,17Z)-eicosatetraenoyl-CoA + 0.002 (9E)-octadecenoyl-CoA + 0.002 (9E)-tetradecenoyl-CoA + 0.002 (9Z,12Z,15Z,18Z)-tetracosatetraenoyl-CoA + 0.002 (9Z,12Z,15Z,18Z,21Z)-tetracosapentaenoyl-CoA + 0.002 10,13,16,19-docosatetraenoyl-CoA + 0.002 10,13,16-docosatrienoyl-CoA + 0.002 12,15,18,21-tetracosatetraenoyl-CoA + 0.002 13,16,19-docosatrienoyl-CoA + 0.002 5-tetradecenoyl-CoA + 0.0358 7-hexadecenoyl-CoA + 0.002 9-eicosenoyl-CoA + 0.002 9-heptadecenoyl-CoA + 0.0136 arachidonyl-CoA + 0.0453 cis-vaccenoyl-CoA + 0.002 dihomo-gamma-linolenoyl-CoA + 0.002 docosanoyl-CoA + 0.002 eicosanoyl-CoA + 0.002 gamma-linolenoyl-CoA + 0.002 heneicosanoyl-CoA + 0.002 heptadecanoyl-CoA + 0.002 hexacosanoyl-CoA + 0.002 hexacosenoyl-CoA + 0.002 lauroyl-CoA + 0.0075 linolenoyl-CoA + 0.025 linoleoyl-CoA + 0.011 myristoyl-CoA + 0.002 nonadecanoyl-CoA + 0.061 oleoyl-CoA + 0.002 palmitoleoyl-CoA + 0.557 palmitoyl-CoA + 0.002 pentadecanoyl-CoA + 0.138 stearoyl-CoA + 0.002 tetracosanoyl-CoA + 0.002 tricosanoyl-CoA + 0.002 tridecanoyl-CoA -> acyl-CoA-LD-SM pool (liver tissue)  (cytosol)
   Evidence: PMID 16137929

46. MAR00553
   0.0001 (10Z)-heptadecenoyl-CoA + 0.0001 (11Z)-docosenoyl-CoA + 0.0001 (11Z)-eicosenoyl-CoA + 0.0001 (11Z,14Z)-eicosadienoyl-CoA + 0.0001 (11Z,14Z,17Z)-eicosatrienoyl-CoA + 0.0001 (13Z)-docosenoyl-CoA + 0.0001 (13Z)-eicosenoyl-CoA + 0.0001 (13Z)-octadecenoyl-CoA + 0.0001 (13Z,16Z)-docosadienoyl-CoA + 0.0001 (15Z)-tetracosenoyl-CoA + 0.0016 (4Z,7Z,10Z,13Z,16Z)-docosapentaenoyl-CoA + 0.0081 (4Z,7Z,10Z,13Z,16Z,19Z)-docosahexaenoyl-CoA + 0.0001 (5Z,8Z,11Z)-eicosatrienoyl-CoA + 0.0003 (5Z,8Z,11Z,14Z,17Z)-eicosapentaenoyl-CoA + 0.0001 (6Z,9Z)-octadecadienoyl-CoA + 0.0025 (6Z,9Z,12Z,15Z)-octadecatetraenoyl-CoA + 0.0001 (6Z,9Z,12Z,15Z,18Z)-tetracosapentaenoyl-CoA + 0.0001 (6Z,9Z,12Z,15Z,18Z,21Z)-tetracosahexaenoyl-CoA + 0.0001 (7Z)-octadecenoyl-CoA + 0.0001 (7Z)-tetradecenoyl-CoA + 0.0032 (7Z,10Z,13Z,16Z)-docosatetraenoyl-CoA + 0.0018 (7Z,10Z,13Z,16Z,19Z)-docosapentaenoyl-CoA + 0.0001 (8Z,11Z)-eicosadienoyl-CoA + 0.0001 (8Z,11Z,14Z,17Z)-eicosatetraenoyl-CoA + 0.0001 (9E)-octadecenoyl-CoA + 0.0001 (9E)-tetradecenoyl-CoA + 0.0001 (9Z,12Z,15Z,18Z)-tetracosatetraenoyl-CoA + 0.0001 (9Z,12Z,15Z,18Z,21Z)-tetracosapentaenoyl-CoA + 0.0001 10,13,16,19-docosatetraenoyl-CoA + 0.0001 10,13,16-docosatrienoyl-CoA + 0.0001 12,15,18,21-tetracosatetraenoyl-CoA + 0.0001 13,16,19-docosatrienoyl-CoA + 0.0001 5-tetradecenoyl-CoA + 0.0229 7-hexadecenoyl-CoA + 0.0001 9-eicosenoyl-CoA + 0.0001 9-heptadecenoyl-CoA + 0.0521 arachidonyl-CoA + 0.0217 cis-vaccenoyl-CoA + 0.0023 dihomo-gamma-linolenoyl-CoA + 0.0001 docosanoyl-CoA + 0.0001 eicosanoyl-CoA + 0.003 gamma-linolenoyl-CoA + 0.0001 heneicosanoyl-CoA + 0.0001 heptadecanoyl-CoA + 0.0001 hexacosanoyl-CoA + 0.0001 hexacosenoyl-CoA + 0.0001 lauroyl-CoA + 0.0119 linolenoyl-CoA + 0.281 linoleoyl-CoA + 0.0024 myristoyl-CoA + 0.0001 nonadecanoyl-CoA + 0.4226 oleoyl-CoA + 0.0001 palmitoleoyl-CoA + 0.12 palmitoyl-CoA + 0.0001 pentadecanoyl-CoA + 0.0384 stearoyl-CoA + 0.0001 tetracosanoyl-CoA + 0.0001 tricosanoyl-CoA + 0.0001 tridecanoyl-CoA -> acyl-CoA-bile-PC pool  (cytosol)
   Evidence: PMID 3111757

47. cholesterol-ester pool formation and breakdown
   cholesterol-ester pool <-> 0.0004 cholesterol-ester-10,13,16,19-docosa + 0.0004 cholesterol-ester-10,13,16-docosa + 0.0004 cholesterol-ester-10-hepta + 0.0004 cholesterol-ester-11,14,17-eico + 0.0004 cholesterol-ester-11,14-eicosa + 0.0004 cholesterol-ester-11-docose + 0.0004 cholesterol-ester-11-eico + 0.0004 cholesterol-ester-12,15,18,21-tetracosa + 0.0004 cholesterol-ester-13,16,19-doco + 0.0004 cholesterol-ester-13,16-docosa + 0.0004 cholesterol-ester-13-docose + 0.0004 cholesterol-ester-13-eicose + 0.0004 cholesterol-ester-13-octade + 0.0004 cholesterol-ester-15-tetra + 0.0278 cholesterol-ester-4,7,10,13,16,19-doco + 0.0038 cholesterol-ester-4,7,10,13,16-docosa + 0.0116 cholesterol-ester-5,8,11,14,17-eico + 0.0004 cholesterol-ester-5,8,11-eico + 0.0004 cholesterol-ester-5-tetra + 0.0004 cholesterol-ester-6,9,12,15,18,21-tetra + 0.0004 cholesterol-ester-6,9,12,15,18-tetraco + 0.0025 cholesterol-ester-6,9,12,15-octa + 0.0004 cholesterol-ester-6,9-octa + 0.0059 cholesterol-ester-7,10,13,16,19-docosa + 0.0014 cholesterol-ester-7,10,13,16-docosa + 0.0004 cholesterol-ester-7-hexa + 0.0004 cholesterol-ester-7-octade + 0.0004 cholesterol-ester-7-tetrade + 0.0115 cholesterol-ester-8,11,14,17-eico + 0.0004 cholesterol-ester-8,11-eico + 0.0004 cholesterol-ester-9,12,15,18,21-tetra + 0.0004 cholesterol-ester-9,12,15,18-tetraco + 0.0004 cholesterol-ester-9-eicose + 0.0004 cholesterol-ester-9-heptade + 0.0004 cholesterol-ester-9-octa + 0.0004 cholesterol-ester-9-tetrade + 0.1083 cholesterol-ester-arach + 0.025 cholesterol-ester-cis-vac + 0.0215 cholesterol-ester-dihomo-gamma + 0.0004 cholesterol-ester-docosa + 0.0004 cholesterol-ester-eico + 0.0029 cholesterol-ester-gamma-lin + 0.0004 cholesterol-ester-heneico + 0.0004 cholesterol-ester-hepta + 0.0004 cholesterol-ester-hexacosa + 0.0004 cholesterol-ester-hexecose + 0.0004 cholesterol-ester-laur + 0.1915 cholesterol-ester-lin + 0.0084 cholesterol-ester-linolen + 0.0133 cholesterol-ester-myrist + 0.0004 cholesterol-ester-nanode + 0.1545 cholesterol-ester-ol + 0.222 cholesterol-ester-palm + 0.0219 cholesterol-ester-palmn + 0.0004 cholesterol-ester-penta + 0.1498 cholesterol-ester-stea + 0.0004 cholesterol-ester-tetraco + 0.0004 cholesterol-ester-trico + 0.0004 cholesterol-ester-tridec  (endoplasmic reticulum)

48. MAR00031
   0.19 1,2-diacylglycerol-LD-TAG pool + 0.0014 1-acyl-PE pool + 0.0024 1-radyl-2-acyl-sn-glycero-3-phosphocholine + 0.0006 2-lysolecithin pool + 0.005 cholesterol + 0.34 cholesterol-ester pool + 0.0008 O-1-alk-1-enyl-2-acyl-sn-glycero-3-phosphoethanolamine + 0.0092 PC-LD pool + 0.0034 PE-LD pool + 0.0016 PI pool + 0.0002 PS-LD pool + 0.0004 SM pool + 0.44 TAG-LD pool + 0.005 fatty acid pool -> lipid droplet  (cytosol)
   Genes: PLIN3 or FITM1 or PLIN2 or PLIN1 or PLIN4 or BSCL2 or CIDEA or FITM2

49. MAR00032
   lipid droplet -> 0.19 1,2-diacylglycerol-LD-TAG pool + 0.0014 1-acyl-PE pool + 0.0024 1-radyl-2-acyl-sn-glycero-3-phosphocholine + 0.0006 2-lysolecithin pool + 0.005 cholesterol + 0.34 cholesterol-ester pool + 0.0008 O-1-alk-1-enyl-2-acyl-sn-glycero-3-phosphoethanolamine + 0.0092 PC-LD pool + 0.0034 PE-LD pool + 0.0016 PI pool + 0.0002 PS-LD pool + 0.0004 SM pool + 0.44 TAG-LD pool + 0.005 fatty acid pool  (cytosol)
   Genes: PRKACA or PRKACB or PRKACG or FABP4 or PPP1CA or PPP1CC or PPP1CB

Subsystem: Pool reactions